# Metabolic pathways - Prosthecochloris sp. CIB 2401 (part 3 of 6)
KEGG pathway proc01100
Organism: Prosthecochloris sp. CIB 2401 (Prokaryotes > Bacteria > Chlorobiota > Prosthecochloris)
Projected from a reference pathway through KEGG orthologs, so not all of it need apply to this organism.

## Tetrahydrofolate biosynthesis, GTP => THF (module M00126, partly present)
(7) 7,8-Dihydroneopterin <=> 6-(Hydroxymethyl)-7,8-dihydropterin. 7,8-Dihydroneopterin <=> Glycolaldehyde + 6-(Hydroxymethyl)-7,8-dihydropterin (R03504, EC 4.1.2.25). Catalysed by 7,8-dihydroneopterin aldolase/epimerase/oxygenase: folB (Ptc2401_02032).
(8) 6-(Hydroxymethyl)-7,8-dihydropterin <=> 6-Hydroxymethyl-7,8-dihydropterin diphosphate. ATP + 6-(Hydroxymethyl)-7,8-dihydropterin <=> AMP + 6-Hydroxymethyl-7,8-dihydropterin diphosphate (R03503, EC 2.7.6.3). Catalysed by 2-amino-4-hydroxy-6-hydroxymethyldihydropteridine diphosphokinase: folK (Ptc2401_02033).
(9) From the product of step 7: 6-(Hydroxymethyl)-7,8-dihydropterin <=> Dihydropteroate. 6-(Hydroxymethyl)-7,8-dihydropterin + 4-Aminobenzoate <=> Dihydropteroate + H2O (R03066, EC 2.5.1.15). Catalysed by dihydropteroate synthase: folP (Ptc2401_00470).
(10) From the product of step 8: 6-Hydroxymethyl-7,8-dihydropterin diphosphate <=> Dihydropteroate. 6-Hydroxymethyl-7,8-dihydropterin diphosphate + 4-Aminobenzoate <=> Diphosphate + Dihydropteroate (R03067, EC 2.5.1.15). Catalysed by dihydropteroate synthase: folP.
(11) Dihydropteroate <=> Dihydrofolate. ATP + Dihydropteroate + L-Glutamate <=> ADP + Orthophosphate + Dihydrofolate (R02237, EC 6.3.2.12, 6.3.2.17). Catalysed by dihydrofolate synthase / folylpolyglutamate synthase: folC (Ptc2401_00407).
(12) Dihydrofolate <=> Tetrahydrofolate. Reaction R00936 or R00939. No gene is listed for this step.

## De novo purine biosynthesis, PRPP + glutamine => IMP (module M00048, partly present)
(1) 5-Phospho-alpha-D-ribose 1-diphosphate + L-Glutamine <=> 5-Phosphoribosylamine. 5-Phosphoribosylamine + Diphosphate + L-Glutamate <=> L-Glutamine + 5-Phospho-alpha-D-ribose 1-diphosphate + H2O (R01072, EC 2.4.2.14). Catalysed by amidophosphoribosyltransferase: purF (Ptc2401_00501).
(2) 5-Phosphoribosylamine <=> 5'-Phosphoribosylglycinamide. ATP + 5-Phosphoribosylamine + Glycine <=> ADP + Orthophosphate + 5'-Phosphoribosylglycinamide (R04144, EC 6.3.4.13). Catalysed by phosphoribosylamine---glycine ligase: purD (Ptc2401_00508).
(3) 5'-Phosphoribosylglycinamide <=> 5'-Phosphoribosyl-N-formylglycinamide. 10-Formyltetrahydrofolate + 5'-Phosphoribosylglycinamide <=> Tetrahydrofolate + 5'-Phosphoribosyl-N-formylglycinamide (R04325, EC 2.1.2.2). Catalysed by phosphoribosylglycinamide formyltransferase 1: purN (Ptc2401_01840).
(4) 5'-Phosphoribosyl-N-formylglycinamide <=> 2-(Formamido)-N1-(5'-phosphoribosyl)acetamidine. ATP + 5'-Phosphoribosyl-N-formylglycinamide + L-Glutamine + H2O <=> ADP + Orthophosphate + 2-(Formamido)-N1-(5'-phosphoribosyl)acetamidine + L-Glutamate (R04463, EC 6.3.5.3). Catalysed by phosphoribosylformylglycinamidine synthase subunit PurS: Ptc2401_00726; phosphoribosylformylglycinamidine synthase subunit PurQ / glutaminase: purQ (Ptc2401_00727); phosphoribosylformylglycinamidine synthase subunit PurL: purL (Ptc2401_01057).
(5) 2-(Formamido)-N1-(5'-phosphoribosyl)acetamidine <=> Aminoimidazole ribotide. ATP + 2-(Formamido)-N1-(5'-phosphoribosyl)acetamidine <=> ADP + Orthophosphate + Aminoimidazole ribotide (R04208, EC 6.3.3.1). Catalysed by phosphoribosylformylglycinamidine cyclo-ligase: purM (Ptc2401_02192).
(6) Aminoimidazole ribotide <=> 5-Carboxyamino-1-(5-phospho-D-ribosyl)imidazole. Reaction R07404. No gene is listed for this step.
(7) 5-Carboxyamino-1-(5-phospho-D-ribosyl)imidazole <=> 1-(5-Phospho-D-ribosyl)-5-amino-4-imidazolecarboxylate (R07405, EC 5.4.99.18). Catalysed by 5-(carboxyamino)imidazole ribonucleotide mutase: purE (Ptc2401_01760).
(8) 1-(5-Phospho-D-ribosyl)-5-amino-4-imidazolecarboxylate <=> 1-(5'-Phosphoribosyl)-5-amino-4-(N-succinocarboxamide)-imidazole. ATP + 1-(5-Phospho-D-ribosyl)-5-amino-4-imidazolecarboxylate + L-Aspartate <=> ADP + Orthophosphate + 1-(5'-Phosphoribosyl)-5-amino-4-(N-succinocarboxamide)-imidazole (R04591, EC 6.3.2.6). Catalysed by phosphoribosylaminoimidazole-succinocarboxamide synthase: purC (Ptc2401_00780).
(9) 1-(5'-Phosphoribosyl)-5-amino-4-(N-succinocarboxamide)-imidazole <=> 1-(5'-Phosphoribosyl)-5-amino-4-imidazolecarboxamide. 1-(5'-Phosphoribosyl)-5-amino-4-(N-succinocarboxamide)-imidazole <=> Fumarate + 1-(5'-Phosphoribosyl)-5-amino-4-imidazolecarboxamide (R04559, EC 4.3.2.2). Catalysed by adenylosuccinate lyase: purB.
(10) 1-(5'-Phosphoribosyl)-5-amino-4-imidazolecarboxamide <=> 1-(5'-Phosphoribosyl)-5-formamido-4-imidazolecarboxamide. 10-Formyltetrahydrofolate + 1-(5'-Phosphoribosyl)-5-amino-4-imidazolecarboxamide <=> Tetrahydrofolate + 1-(5'-Phosphoribosyl)-5-formamido-4-imidazolecarboxamide (R04560, EC 2.1.2.3). Catalysed by phosphoribosylaminoimidazolecarboxamide formyltransferase / IMP cyclohydrolase: purH (Ptc2401_01839).
(11) 1-(5'-Phosphoribosyl)-5-formamido-4-imidazolecarboxamide <=> IMP. IMP + H2O <=> 1-(5'-Phosphoribosyl)-5-formamido-4-imidazolecarboxamide (R01127, EC 3.5.4.10). Catalysed by phosphoribosylaminoimidazolecarboxamide formyltransferase / IMP cyclohydrolase: purH.

## Lycopene biosynthesis, geranylgeranyl-PP => lycopene (module M00097, partly present)
(1) Geranylgeranyl diphosphate <=> Prephytoene diphosphate. 2 Geranylgeranyl diphosphate <=> Diphosphate + Prephytoene diphosphate (R02065, EC 2.5.1.32). Catalysed by 15-cis-phytoene synthase: crtM (Ptc2401_00692).
(2) Prephytoene diphosphate <=> 15-cis-Phytoene. Prephytoene diphosphate <=> Diphosphate + 15-cis-Phytoene (R04218, EC 2.5.1.32). Catalysed by 15-cis-phytoene synthase: crtM.
(3) 15-cis-Phytoene <=> 15,9'-dicis-Phytofluene. 15-cis-Phytoene + Plastoquinone <=> 15,9'-dicis-Phytofluene + Plastoquinol (R09653, EC 1.3.5.5). Catalysed by 15-cis-phytoene desaturase: pds_2 (Ptc2401_00978).
(4) 15,9'-dicis-Phytofluene <=> 9,15,9'-tricis-zeta-Carotene. 15,9'-dicis-Phytofluene + Plastoquinone <=> 9,15,9'-tricis-zeta-Carotene + Plastoquinol (R09654, EC 1.3.5.5). Catalysed by 15-cis-phytoene desaturase: pds_2.
(5) 9,15,9'-tricis-zeta-Carotene <=> 9,9'-dicis-zeta-Carotene. Reaction R09655. No gene is listed for this step.
(6) 9,9'-dicis-zeta-Carotene <=> 7,9,9'-tricis-Neurosporene. 9,9'-dicis-zeta-Carotene + Quinone <=> 7,9,9'-tricis-Neurosporene + Hydroquinone (R09656, EC 1.3.5.6). Catalysed by zeta-carotene desaturase: pds_1 (Ptc2401_00675).
(7) 7,9,9'-tricis-Neurosporene <=> 7,9,7',9'-tetracis-Lycopene. 7,9,9'-tricis-Neurosporene + Quinone <=> 7,9,7',9'-tetracis-Lycopene + Hydroquinone (R09658, EC 1.3.5.6). Catalysed by zeta-carotene desaturase: pds_1.
(8) 7,9,7',9'-tetracis-Lycopene <=> Lycopene (R07512, EC 5.2.1.13). Catalysed by prolycopene isomerase: crtI (Ptc2401_01569).
(9) From the product of step 2: 15-cis-Phytoene <=> all-trans-Phytofluene. Reaction R09692. No gene is listed for this step.
(10) all-trans-Phytofluene <=> all-trans-zeta-Carotene. all-trans-Phytofluene + Acceptor <=> all-trans-zeta-Carotene + Reduced acceptor (R04787, EC 1.3.5.5). Catalysed by 15-cis-phytoene desaturase: pds_2.
(11) all-trans-zeta-Carotene <=> all-trans-Neurosporene. all-trans-zeta-Carotene + Reduced acceptor + Oxygen <=> all-trans-Neurosporene + 2 H2O + Acceptor (R04798, EC 1.3.5.6). Catalysed by zeta-carotene desaturase: pds_1.
(12) all-trans-Neurosporene <=> Lycopene. all-trans-Neurosporene + Reduced acceptor + Oxygen <=> Lycopene + Acceptor + 2 H2O (R04800, EC 1.3.5.6). Catalysed by zeta-carotene desaturase: pds_1.

## Histidine biosynthesis, PRPP => histidine (module M00026, partly present)
(1) 5-Phospho-alpha-D-ribose 1-diphosphate <=> 1-(5-Phospho-D-ribosyl)-ATP. 1-(5-Phospho-D-ribosyl)-ATP + Diphosphate <=> ATP + 5-Phospho-alpha-D-ribose 1-diphosphate (R01071, EC 2.4.2.17). Catalysed by ATP phosphoribosyltransferase: hisG (Ptc2401_02055).
(2) 1-(5-Phospho-D-ribosyl)-ATP <=> Phosphoribosyl-AMP. Reaction R04035. No gene is listed for this step.
(3) Phosphoribosyl-AMP <=> 5-(5-Phospho-D-ribosylaminoformimino)-1-(5-phosphoribosyl)-imidazole-4-carboxamide. Phosphoribosyl-AMP + H2O <=> 5-(5-Phospho-D-ribosylaminoformimino)-1-(5-phosphoribosyl)-imidazole-4-carboxamide (R04037, EC 3.5.4.19). Catalysed by phosphoribosyl-AMP cyclohydrolase: Ptc2401_00448.
(4) 5-(5-Phospho-D-ribosylaminoformimino)-1-(5-phosphoribosyl)-imidazole-4-carboxamide <=> N-(5'-Phospho-D-1'-ribulosylformimino)-5-amino-1-(5''-phospho-D-ribosyl)-4-imidazolecarboxamide (R04640, EC 5.3.1.16). Catalysed by phosphoribosylformimino-5-aminoimidazole carboxamide ribotide isomerase: hisA (Ptc2401_00456).
(5) N-(5'-Phospho-D-1'-ribulosylformimino)-5-amino-1-(5''-phospho-D-ribosyl)-4-imidazolecarboxamide <=> D-erythro-1-(Imidazol-4-yl)glycerol 3-phosphate. N-(5'-Phospho-D-1'-ribulosylformimino)-5-amino-1-(5''-phospho-D-ribosyl)-4-imidazolecarboxamide + L-Glutamine <=> D-erythro-1-(Imidazol-4-yl)glycerol 3-phosphate + 1-(5'-Phosphoribosyl)-5-amino-4-imidazolecarboxamide + L-Glutamate (R04558, EC 4.3.2.10). Catalysed by imidazole glycerol-phosphate synthase subunit HisF: hisF (Ptc2401_00596); imidazole glycerol-phosphate synthase subunit HisH: hisH1 (Ptc2401_00455).
(6) D-erythro-1-(Imidazol-4-yl)glycerol 3-phosphate <=> 3-(Imidazol-4-yl)-2-oxopropyl phosphate. D-erythro-1-(Imidazol-4-yl)glycerol 3-phosphate <=> 3-(Imidazol-4-yl)-2-oxopropyl phosphate + H2O (R03457, EC 4.2.1.19). Catalysed by imidazoleglycerol-phosphate dehydratase: hisB (Ptc2401_01465).
(7) 3-(Imidazol-4-yl)-2-oxopropyl phosphate <=> L-Histidinol phosphate. L-Histidinol phosphate + 2-Oxoglutarate <=> 3-(Imidazol-4-yl)-2-oxopropyl phosphate + L-Glutamate (R03243, EC 2.6.1.9). Catalysed by histidinol-phosphate aminotransferase: hisC2 (Ptc2401_00771).
(8) L-Histidinol phosphate <=> L-Histidinol. L-Histidinol phosphate + H2O <=> L-Histidinol + Orthophosphate (R03013, EC 3.1.3.15). Catalysed by histidinol-phosphatase: hisN (Ptc2401_00660).
(9) L-Histidinol <=> L-Histidinal. L-Histidinol + NAD+ <=> L-Histidinal + NADH + H+ (R03012, EC 1.1.1.23). Catalysed by histidinol dehydrogenase: hisD (Ptc2401_01639).
(10) L-Histidinal <=> L-Histidine. L-Histidinal + H2O + NAD+ <=> L-Histidine + NADH + H+ (R01163, EC 1.1.1.23). Catalysed by histidinol dehydrogenase: hisD.

## KDO2-lipid A biosynthesis, Raetz pathway, LpxL-LpxM type (module M00060, partly present)
(1) UDP-N-acetyl-alpha-D-glucosamine <=> UDP-3-O-(3-hydroxytetradecanoyl)-N-acetylglucosamine. (3R)-3-Hydroxytetradecanoyl-[acyl-carrier protein] + UDP-N-acetyl-alpha-D-glucosamine <=> Acyl-carrier protein + UDP-3-O-(3-hydroxytetradecanoyl)-N-acetylglucosamine (R04567, EC 2.3.1.129). Catalysed by UDP-N-acetylglucosamine acyltransferase: lpxA (Ptc2401_02072).
(2) UDP-3-O-(3-hydroxytetradecanoyl)-N-acetylglucosamine <=> UDP-3-O-(3-hydroxytetradecanoyl)-D-glucosamine. UDP-3-O-(3-hydroxytetradecanoyl)-N-acetylglucosamine + H2O <=> UDP-3-O-(3-hydroxytetradecanoyl)-D-glucosamine + Acetate (R04587, EC 3.5.1.108). Catalysed by UDP-3-O-[3-hydroxymyristoyl] N-acetylglucosamine deacetylase / 3-hydroxyacyl-[acyl-carrier-protein] dehydratase: lpxC.
(3) UDP-3-O-(3-hydroxytetradecanoyl)-D-glucosamine <=> UDP-2,3-bis(3-hydroxytetradecanoyl)glucosamine. UDP-3-O-(3-hydroxytetradecanoyl)-D-glucosamine + (3R)-3-Hydroxytetradecanoyl-[acyl-carrier protein] <=> UDP-2,3-bis(3-hydroxytetradecanoyl)glucosamine + Acyl-carrier protein (R04550, EC 2.3.1.191). Catalysed by UDP-3-O-[3-hydroxymyristoyl] glucosamine N-acyltransferase: lpxD (Ptc2401_00712).
(4) UDP-2,3-bis(3-hydroxytetradecanoyl)glucosamine <=> Lipid X. UDP-2,3-bis(3-hydroxytetradecanoyl)glucosamine + H2O <=> UMP + Lipid X (R04549, EC 3.6.1.54). Catalysed by UDP-2,3-diacylglucosamine hydrolase: lpxH (Ptc2401_02056).
(5) UDP-2,3-bis(3-hydroxytetradecanoyl)glucosamine + Lipid X <=> Lipid A disaccharide. UDP-2,3-bis(3-hydroxytetradecanoyl)glucosamine + Lipid X <=> UDP + Lipid A disaccharide (R04606, EC 2.4.1.182). Catalysed by lipid-A-disaccharide synthase: lpxB (Ptc2401_00432).
(6) Lipid A disaccharide <=> 2,3,2'3'-Tetrakis(3-hydroxytetradecanoyl)-D-glucosaminyl-1,6-beta-D-glucosamine 1,4'-bisphosphate. ATP + Lipid A disaccharide <=> ADP + 2,3,2'3'-Tetrakis(3-hydroxytetradecanoyl)-D-glucosaminyl-1,6-beta-D-glucosamine 1,4'-bisphosphate (R04657, EC 2.7.1.130). Catalysed by tetraacyldisaccharide 4'-kinase: lpxK (Ptc2401_00506).
(7) 2,3,2'3'-Tetrakis(3-hydroxytetradecanoyl)-D-glucosaminyl-1,6-beta-D-glucosamine 1,4'-bisphosphate <=> 3-Deoxy-D-manno-octulosonyl-lipid IV(A). 2,3,2'3'-Tetrakis(3-hydroxytetradecanoyl)-D-glucosaminyl-1,6-beta-D-glucosamine 1,4'-bisphosphate + CMP-3-deoxy-D-manno-octulosonate <=> 3-Deoxy-D-manno-octulosonyl-lipid IV(A) + CMP (R04658, EC 2.4.99.12). Catalysed by 3-deoxy-D-manno-octulosonic-acid transferase: waaA (Ptc2401_01610).
(8) 3-Deoxy-D-manno-octulosonyl-lipid IV(A) <=> KDO2-lipid IVA. 3-Deoxy-D-manno-octulosonyl-lipid IV(A) + CMP-3-deoxy-D-manno-octulosonate <=> KDO2-lipid IVA + CMP (R05074, EC 2.4.99.13). Catalysed by 3-deoxy-D-manno-octulosonic-acid transferase: waaA.
(9) KDO2-lipid IVA <=> Lauroyl-KDO2-lipid IV(A). Dodecanoyl-[acyl-carrier protein] + KDO2-lipid IVA <=> Lauroyl-KDO2-lipid IV(A) + Acyl-carrier protein (R05146, EC 2.3.1.241). Catalysed by Kdo2-lipid IVA lauroyltransferase/acyltransferase: Ptc2401_00324.
(10) Lauroyl-KDO2-lipid IV(A) <=> KDO2-lipid A. Reaction R05075. No gene is listed for this step.

## Glycolysis (Embden-Meyerhof pathway), glucose => pyruvate (module M00001, partly present)
(1) alpha-D-Glucose <=> alpha-D-Glucose 6-phosphate. ATP + alpha-D-Glucose <=> ADP + alpha-D-Glucose 6-phosphate (R01786, EC 2.7.1.2). Catalysed by glucokinase: glcK (Ptc2401_02071).
(2) alpha-D-Glucose 6-phosphate <=> D-Fructose 6-phosphate. Reaction R13199 (pgi), as in step 9 of module M00004.
(3) D-Fructose 6-phosphate <=> D-Fructose 1,6-bisphosphate. ATP + D-Fructose 6-phosphate <=> ADP + D-Fructose 1,6-bisphosphate (R00756, EC 2.7.1.11). Catalysed by 6-phosphofructokinase 1: pfkA1 (Ptc2401_00571).
(4) D-Fructose 1,6-bisphosphate <=> Glycerone phosphate + D-Glyceraldehyde 3-phosphate. Reaction R01068 (fda), as in step 7 of module M00003.
(5) Glycerone phosphate <=> D-Glyceraldehyde 3-phosphate. Reaction R01015 (tpiA), as in step 6 of module M00003.
(6) D-Glyceraldehyde 3-phosphate <=> 3-Phospho-D-glyceroyl phosphate. Reaction R01061 (gap), as in step 5 of module M00003.
(7) 3-Phospho-D-glyceroyl phosphate <=> 3-Phospho-D-glycerate. Reaction R01512 (pgk), as in step 4 of module M00003.
(8) 3-Phospho-D-glycerate <=> 2-Phospho-D-glycerate. Reaction R01518 (gpmA), as in step 3 of module M00003.
(9) 2-Phospho-D-glycerate <=> Phosphoenolpyruvate. Reaction R00658 (eno), as in step 2 of module M00003.
(10) Phosphoenolpyruvate <=> Pyruvate. Reaction R00200. No gene is listed for this step.

## Lysine biosynthesis, succinyl-DAP pathway, aspartate => lysine (module M00016, partly present)
(1) L-Aspartate <=> 4-Phospho-L-aspartate. Reaction R00480 (lysC, thrA), as in step 1 of module M00018.
(2) 4-Phospho-L-aspartate <=> L-Aspartate 4-semialdehyde. Reaction R02291 (asd), as in step 2 of module M00018.
(3) L-Aspartate 4-semialdehyde <=> (2S,4S)-4-Hydroxy-2,3,4,5-tetrahydrodipicolinate. L-Aspartate 4-semialdehyde + Pyruvate <=> (2S,4S)-4-Hydroxy-2,3,4,5-tetrahydrodipicolinate + H2O (R10147, EC 4.3.3.7). Catalysed by 4-hydroxy-tetrahydrodipicolinate synthase: dapA (Ptc2401_00557).
(4) (2S,4S)-4-Hydroxy-2,3,4,5-tetrahydrodipicolinate <=> 2,3,4,5-Tetrahydrodipicolinate. 2,3,4,5-Tetrahydrodipicolinate + NAD+ + H2O <=> (2S,4S)-4-Hydroxy-2,3,4,5-tetrahydrodipicolinate + NADH + H+ (R04198, EC 1.17.1.8). Catalysed by 4-hydroxy-tetrahydrodipicolinate reductase: dapB (Ptc2401_01972). Alternatively: 2,3,4,5-Tetrahydrodipicolinate + NADP+ + H2O <=> (2S,4S)-4-Hydroxy-2,3,4,5-tetrahydrodipicolinate + NADPH + H+ (R04199, EC 1.17.1.8). Catalysed by 4-hydroxy-tetrahydrodipicolinate reductase: dapB.
(5) 2,3,4,5-Tetrahydrodipicolinate <=> N-Succinyl-2-L-amino-6-oxoheptanedioate. Succinyl-CoA + 2,3,4,5-Tetrahydrodipicolinate + H2O <=> CoA + N-Succinyl-2-L-amino-6-oxoheptanedioate (R04365, EC 2.3.1.117). Catalysed by 2,3,4,5-tetrahydropyridine-2,6-dicarboxylate N-succinyltransferase: dapD (Ptc2401_00019).
(6) N-Succinyl-2-L-amino-6-oxoheptanedioate <=> N-Succinyl-LL-2,6-diaminoheptanedioate. N-Succinyl-LL-2,6-diaminoheptanedioate + 2-Oxoglutarate <=> N-Succinyl-2-L-amino-6-oxoheptanedioate + L-Glutamate (R04475, EC 2.6.1.17). Catalysed by acetylornithine/N-succinyldiaminopimelate aminotransferase: argD.
(7) N-Succinyl-LL-2,6-diaminoheptanedioate <=> LL-2,6-Diaminoheptanedioate. Reaction R02734. No gene is listed for this step.
(8) LL-2,6-Diaminoheptanedioate <=> meso-2,6-Diaminoheptanedioate (R02735, EC 5.1.1.7). Catalysed by diaminopimelate epimerase: dapF (Ptc2401_00250).
(9) meso-2,6-Diaminoheptanedioate <=> L-Lysine. meso-2,6-Diaminoheptanedioate <=> L-Lysine + CO2 (R00451, EC 4.1.1.20). Catalysed by diaminopimelate decarboxylase: lysA (Ptc2401_00704).

## Heme biosynthesis, plants and bacteria, glutamate => heme (module M00121, partly present)
(1) L-Glutamate <=> L-Glutamyl-tRNA(Glu). tRNA(Glu) + L-Glutamate + ATP <=> L-Glutamyl-tRNA(Glu) + Diphosphate + AMP (R05578, EC 6.1.1.17, 6.1.1.24). Catalysed by glutamyl-tRNA synthetase: gltX (Ptc2401_01881).
(2) L-Glutamyl-tRNA(Glu) <=> (S)-4-Amino-5-oxopentanoate. L-Glutamyl-tRNA(Glu) + NADPH + H+ <=> (S)-4-Amino-5-oxopentanoate + tRNA(Glu) + NADP+ (R04109, EC 1.2.1.70). Catalysed by glutamyl-tRNA reductase: hemA (Ptc2401_00664).
(3) (S)-4-Amino-5-oxopentanoate <=> 5-Aminolevulinate. 5-Aminolevulinate <=> (S)-4-Amino-5-oxopentanoate (R02272, EC 5.4.3.8). Catalysed by glutamate-1-semialdehyde 2,1-aminomutase: hemL (Ptc2401_00153).
(4) 5-Aminolevulinate <=> Porphobilinogen. 2 5-Aminolevulinate <=> Porphobilinogen + 2 H2O (R00036, EC 4.2.1.24). Catalysed by porphobilinogen synthase: hemB (Ptc2401_00659).
(5) Porphobilinogen <=> Hydroxymethylbilane. 4 Porphobilinogen + H2O <=> Hydroxymethylbilane + 4 Ammonia (R00084, EC 2.5.1.61). Catalysed by hydroxymethylbilane synthase: hemC (Ptc2401_00663).
(6) Hydroxymethylbilane <=> Uroporphyrinogen III. Hydroxymethylbilane <=> Uroporphyrinogen III + H2O (R03165, EC 4.2.1.75). Catalysed by uroporphyrinogen-III synthase: Ptc2401_00662; uroporphyrinogen III methyltransferase / synthase: nasF (Ptc2401_00042).
(7) Uroporphyrinogen III <=> Coproporphyrinogen III. Uroporphyrinogen III <=> Coproporphyrinogen III + 4 CO2 (R03197, EC 4.1.1.37). Catalysed by uroporphyrinogen decarboxylase: hemE (Ptc2401_00233).
(8) Coproporphyrinogen III <=> Protoporphyrinogen IX. Coproporphyrinogen III + 2 S-Adenosyl-L-methionine <=> Protoporphyrinogen IX + 2 CO2 + 2 L-Methionine + 2 5'-Deoxyadenosine (R06895, EC 1.3.98.3). Catalysed by oxygen-independent coproporphyrinogen III oxidase: hemN_1 (Ptc2401_01759).
(9) Protoporphyrinogen IX <=> Protoporphyrin. Protoporphyrinogen IX + 3 Oxygen <=> Protoporphyrin + 3 Hydrogen peroxide (R03222, EC 1.3.3.4). Catalysed by protoporphyrinogen/coproporphyrinogen III oxidase: Ptc2401_02012.
(10) Protoporphyrin <=> Heme. Reaction R00310. No gene is listed for this step.

## Cobalamin biosynthesis, cobyrinate a,c-diamide => cobalamin (module M00122, partly present)
(1) Cob(II)yrinate a,c diamide <=> Adenosyl cobyrinate a,c diamide. 2 ATP + 2 Cob(II)yrinate a,c diamide + [Reduced NADPH---hemoprotein reductase] <=> 2 Triphosphate + 2 Adenosyl cobyrinate a,c diamide + [Oxidized NADPH---hemoprotein reductase] (R12184, EC 2.5.1.17). Catalysed by cob(I)alamin adenosyltransferase: yvqK (Ptc2401_00290).
(2) Adenosyl cobyrinate a,c diamide <=> Adenosyl cobyrinate hexaamide. Adenosyl cobyrinate a,c diamide + 4 L-Glutamine + 4 ATP + 4 H2O <=> Adenosyl cobyrinate hexaamide + 4 L-Glutamate + 4 Orthophosphate + 4 ADP (R05225, EC 6.3.5.10). Catalysed by adenosylcobyric acid synthase: cobQ (Ptc2401_01262).
(3) Adenosyl cobyrinate hexaamide <=> Adenosyl cobinamide. ATP + Adenosyl cobyrinate hexaamide + (R)-1-Aminopropan-2-ol <=> ADP + Orthophosphate + Adenosyl cobinamide (R07302, EC 6.3.1.10). Catalysed by adenosylcobinamide-phosphate synthase: Ptc2401_01260.
(4) Adenosyl cobinamide <=> Adenosyl cobinamide phosphate. Adenosyl cobinamide + ATP <=> Adenosyl cobinamide phosphate + ADP (R05221, EC 2.7.1.156). Catalysed by adenosylcobinamide kinase / adenosylcobinamide-phosphate guanylyltransferase: cobP (Ptc2401_01256). Alternatively: Adenosyl cobinamide + GTP <=> Adenosyl cobinamide phosphate + GDP (R06558, EC 2.7.1.156). Catalysed by adenosylcobinamide kinase / adenosylcobinamide-phosphate guanylyltransferase: cobP.
- Alternative to steps 3-4: Adenosyl cobyrinate hexaamide <=> Adenosyl cobinamide phosphate. Adenosyl cobyrinate hexaamide + D-1-Aminopropan-2-ol O-phosphate + ATP <=> Adenosyl cobinamide phosphate + ADP + Orthophosphate (R06529, EC 6.3.1.10). Catalysed by adenosylcobinamide-phosphate synthase: Ptc2401_01260.
(5) Adenosyl cobinamide phosphate <=> Adenosine-GDP-cobinamide. Adenosyl cobinamide phosphate + GTP <=> Adenosine-GDP-cobinamide + Diphosphate (R05222, EC 2.7.7.62). Catalysed by adenosylcobinamide kinase / adenosylcobinamide-phosphate guanylyltransferase: cobP.
(6) New starting compound: Dimethylbenzimidazole <=> N1-(5-Phospho-alpha-D-ribosyl)-5,6-dimethylbenzimidazole. Nicotinate D-ribonucleotide + Dimethylbenzimidazole <=> Nicotinate + N1-(5-Phospho-alpha-D-ribosyl)-5,6-dimethylbenzimidazole + H+ (R04148, EC 2.4.2.21). Catalysed by nicotinate-nucleotide--dimethylbenzimidazole phosphoribosyltransferase: cobT (Ptc2401_01255).
(7) N1-(5-Phospho-alpha-D-ribosyl)-5,6-dimethylbenzimidazole <=> alpha-Ribazole. Reaction R04594. No gene is listed for this step.
(8) Adenosine-GDP-cobinamide + alpha-Ribazole <=> Cobamide coenzyme. Cobamide coenzyme + GMP <=> Adenosine-GDP-cobinamide + alpha-Ribazole (R05223, EC 2.7.8.26). Catalysed by adenosylcobinamide-GDP ribazoletransferase: cobS (Ptc2401_01253).

## Cobalamin biosynthesis, anaerobic, uroporphyrinogen III => sirohydrochlorin => cobyrinate a,c-diamide (module M00924, partly present)
(1) Uroporphyrinogen III <=> Precorrin 2. 2 S-Adenosyl-L-methionine + Uroporphyrinogen III <=> 2 S-Adenosyl-L-homocysteine + Precorrin 2 (R03194, EC 2.1.1.107). Catalysed by uroporphyrin-III C-methyltransferase: sumT (Ptc2401_01278); uroporphyrinogen III methyltransferase / synthase: nasF.
(2) Precorrin 2 <=> Sirohydrochlorin. Precorrin 2 + NAD+ <=> Sirohydrochlorin + NADH + H+ (R03947, EC 1.3.1.76). Catalysed by precorrin-2 dehydrogenase: sirC (Ptc2401_00041).
(3) Sirohydrochlorin <=> Cobalt-sirohydrochlorin. Sirohydrochlorin + Cobalt ion <=> Cobalt-sirohydrochlorin + 2 H+ (R05807, EC 4.99.1.3). Catalysed by sirohydrochlorin cobaltochelatase: cbiKp (Ptc2401_01277).
(4) Cobalt-sirohydrochlorin <=> Cobalt-factor III. Cobalt-sirohydrochlorin + S-Adenosyl-L-methionine <=> Cobalt-factor III + S-Adenosyl-L-homocysteine (R05808, EC 2.1.1.151). Catalysed by precorrin-2/cobalt-factor-2 C20-methyltransferase: cbiL (Ptc2401_01276).
(5) Cobalt-factor III <=> Cobalt-precorrin 4. Reaction R11580. No gene is listed for this step.
(6) Cobalt-precorrin 4 <=> Cobalt-precorrin 5A. Reaction R05810. No gene is listed for this step.
(7) Cobalt-precorrin 5A <=> Cobalt-precorrin 5B. Reaction R07772. No gene is listed for this step.
(8) Cobalt-precorrin 5B <=> Cobalt-precorrin 6. Cobalt-precorrin 5B + S-Adenosyl-L-methionine <=> Cobalt-precorrin 6 + S-Adenosyl-L-homocysteine (R07773, EC 2.1.1.195). Catalysed by cobalt-precorrin-5B (C1)-methyltransferase: Ptc2401_01271.
(9) Cobalt-precorrin 6 <=> Cobalt-dihydro-precorrin 6. Cobalt-precorrin 6 + NADH + H+ <=> Cobalt-dihydro-precorrin 6 + NAD+ (R05812, EC 1.3.1.106). Catalysed by precorrin-6A/cobalt-precorrin-6A reductase: cobK (Ptc2401_01272).
(10) Cobalt-dihydro-precorrin 6 <=> Cobalt-precorrin 7. Cobalt-dihydro-precorrin 6 + S-Adenosyl-L-methionine <=> Cobalt-precorrin 7 + S-Adenosyl-L-homocysteine + CO2 (R07774, EC 2.1.1.196). Catalysed by precorrin-6B C5,15-methyltransferase / cobalt-precorrin-6B C5,C15-methyltransferase: cobL (Ptc2401_01274).
(11) Cobalt-precorrin 7 <=> Cobalt-precorrin 8. Cobalt-precorrin 7 + S-Adenosyl-L-methionine <=> Cobalt-precorrin 8 + S-Adenosyl-L-homocysteine (R07775, EC 2.1.1.289). Catalysed by precorrin-6B C5,15-methyltransferase / cobalt-precorrin-6B C5,C15-methyltransferase: cobL.
(12) Cobalt-precorrin 8 <=> Cobyrinate. Reaction R05814. No gene is listed for this step.
(13) Cobyrinate <=> Cob(II)yrinate a,c diamide. Cobyrinate + 2 L-Glutamine + 2 ATP + 2 H2O <=> Cob(II)yrinate a,c diamide + 2 L-Glutamate + 2 ADP + 2 Orthophosphate (R05815, EC 6.3.5.11). Catalysed by cobyrinic acid a,c-diamide synthase: cobB_1 (Ptc2401_00026), cobB_2 (Ptc2401_00291).

## Riboflavin biosynthesis, plants and bacteria, GTP => riboflavin/FMN/FAD (module M00125, partly present)
(1) GTP <=> 2,5-Diamino-6-(5-phospho-D-ribosylamino)pyrimidin-4(3H)-one. GTP + 4 H2O <=> Formate + 2,5-Diamino-6-(5-phospho-D-ribosylamino)pyrimidin-4(3H)-one + 2 Orthophosphate (R00425, EC 3.5.4.25). Catalysed by 3,4-dihydroxy 2-butanone 4-phosphate synthase / GTP cyclohydrolase II: ribBA (Ptc2401_00593).
(2) 2,5-Diamino-6-(5-phospho-D-ribosylamino)pyrimidin-4(3H)-one <=> 5-Amino-6-(5'-phosphoribosylamino)uracil. 2,5-Diamino-6-(5-phospho-D-ribosylamino)pyrimidin-4(3H)-one + H2O <=> 5-Amino-6-(5'-phosphoribosylamino)uracil + Ammonia (R03459, EC 3.5.4.26). Catalysed by diaminohydroxyphosphoribosylaminopyrimidine deaminase / 5-amino-6-(5-phosphoribosylamino)uracil reductase: ribD (Ptc2401_01449).
(3) 5-Amino-6-(5'-phosphoribosylamino)uracil <=> 5-Amino-6-(5'-phospho-D-ribitylamino)uracil. 5-Amino-6-(5'-phospho-D-ribitylamino)uracil + NADP+ <=> 5-Amino-6-(5'-phosphoribosylamino)uracil + NADPH + H+ (R03458, EC 1.1.1.193). Catalysed by diaminohydroxyphosphoribosylaminopyrimidine deaminase / 5-amino-6-(5-phosphoribosylamino)uracil reductase: ribD.
(4) 5-Amino-6-(5'-phospho-D-ribitylamino)uracil <=> 5-Amino-6-(1-D-ribitylamino)uracil. Reaction R07280. No gene is listed for this step.
(5) New starting compound: D-Ribulose 5-phosphate <=> L-3,4-Dihydroxybutan-2-one 4-phosphate. D-Ribulose 5-phosphate <=> L-3,4-Dihydroxybutan-2-one 4-phosphate + Formate (R07281, EC 4.1.99.12). Catalysed by 3,4-dihydroxy 2-butanone 4-phosphate synthase / GTP cyclohydrolase II: ribBA.
(6) 5-Amino-6-(1-D-ribitylamino)uracil + L-3,4-Dihydroxybutan-2-one 4-phosphate <=> 6,7-Dimethyl-8-(D-ribityl)lumazine. 5-Amino-6-(1-D-ribitylamino)uracil + L-3,4-Dihydroxybutan-2-one 4-phosphate <=> 6,7-Dimethyl-8-(D-ribityl)lumazine + 2 H2O + Orthophosphate (R04457, EC 2.5.1.78). Catalysed by 6,7-dimethyl-8-ribityllumazine synthase: ribH (Ptc2401_00237).
(7) 6,7-Dimethyl-8-(D-ribityl)lumazine <=> Riboflavin. 2 6,7-Dimethyl-8-(D-ribityl)lumazine <=> Riboflavin + 5-Amino-6-(1-D-ribitylamino)uracil (R00066, EC 2.5.1.9). Catalysed by riboflavin synthase: ribE (Ptc2401_01446).
(8) Riboflavin <=> FMN. ATP + Riboflavin <=> ADP + FMN (R00549, EC 2.7.1.26). Catalysed by riboflavin kinase / FMN adenylyltransferase: ribF (Ptc2401_00385).
(9) FMN <=> FAD. ATP + FMN <=> Diphosphate + FAD (R00161, EC 2.7.7.2). Catalysed by riboflavin kinase / FMN adenylyltransferase: ribF.

## Deoxyribonucleotide biosynthesis, ADP/GDP/CDP/UDP => dATP/dGTP/dCTP/dUTP (module M00053, partly present)
(1) ADP <=> dADP. dADP + Thioredoxin disulfide + H2O <=> Thioredoxin + ADP (R02017, EC 1.17.4.1). Catalysed by ribonucleoside-diphosphate reductase alpha chain: nrdJ (Ptc2401_01614).
(2) dADP <=> dATP. ATP + dADP <=> ADP + dATP (R01137, EC 2.7.4.6). Catalysed by nucleoside-diphosphate kinase: ndk.
(3) New starting compound: GDP <=> dGDP. dGDP + Thioredoxin disulfide + H2O <=> GDP + Thioredoxin (R02019, EC 1.17.4.1). Catalysed by ribonucleoside-diphosphate reductase alpha chain: nrdJ.
(4) dGDP <=> dGTP. ATP + dGDP <=> ADP + dGTP (R01857, EC 2.7.4.6). Catalysed by nucleoside-diphosphate kinase: ndk.
(5) New starting compound: CDP <=> dCDP. dCDP + Thioredoxin disulfide + H2O <=> Thioredoxin + CDP (R02024, EC 1.17.4.1). Catalysed by ribonucleoside-diphosphate reductase alpha chain: nrdJ.
(6) dCDP <=> dCTP. ATP + dCDP <=> ADP + dCTP (R02326, EC 2.7.4.6). Catalysed by nucleoside-diphosphate kinase: ndk.
(7) New starting compound: UDP <=> dUDP. dUDP + Thioredoxin disulfide + H2O <=> Thioredoxin + UDP (R02018, EC 1.17.4.1). Catalysed by ribonucleoside-diphosphate reductase alpha chain: nrdJ.
(8) dUDP <=> dUTP. ATP + dUDP <=> ADP + dUTP (R02331, EC 2.7.4.6). Catalysed by nucleoside-diphosphate kinase: ndk.

## Methionine biosynthesis, aspartate => homoserine => methionine (module M00017, partly present)
(1) L-Aspartate <=> 4-Phospho-L-aspartate. Reaction R00480 (lysC, thrA), as in step 1 of module M00018.
(2) 4-Phospho-L-aspartate <=> L-Aspartate 4-semialdehyde. Reaction R02291 (asd), as in step 2 of module M00018.
(3) L-Aspartate 4-semialdehyde <=> L-Homoserine. Reaction R01773 (thrA), as in step 3 of module M00018. Alternatively: Reaction R01775 (thrA), as in step 3 of module M00018.
(4) L-Homoserine <=> O-Succinyl-L-homoserine. Succinyl-CoA + L-Homoserine <=> CoA + O-Succinyl-L-homoserine (R01777, EC 2.3.1.46). Catalysed by homoserine O-acetyltransferase/O-succinyltransferase: metX (Ptc2401_01599).
(5) O-Succinyl-L-homoserine <=> L-Cystathionine. O-Succinyl-L-homoserine + L-Cysteine <=> L-Cystathionine + Succinate (R03260, EC 2.5.1.48). Catalysed by cystathionine gamma-synthase: metC (Ptc2401_00866).
(6) From the product of step 3: L-Homoserine <=> O-Phospho-L-homoserine. Reaction R01771 (thrB), as in step 4 of module M00018.
(7) O-Phospho-L-homoserine <=> L-Cystathionine. Reaction R13363. No gene is listed for this step.
(8) L-Cystathionine <=> L-Homocysteine. Reaction R01286. No gene is listed for this step.
